De Novo Triacylglycerol Biosynthesis TG(16:1(9Z)/20:0/22:6(4Z,7Z,10Z,13Z,16Z,19Z)) (SMP0065658, PW066668)

Organism: Mus musculus
Category: Metabolic

Description:
A triglyceride (TG, triacylglycerol, TAG, or triacylglyceride) is an ester derived from glycerol and three fatty acids. Triglycerides are the main constituents of body fat in humans and other animals, as well as vegetable fat. They are also present in the blood to enable the bidirectional transference of adipose fat and blood glucose from the liver, and are a major component of human skin oils (Wikipedia). De novo biosynthesis of triglycerides is also known as the phosphatidic acid pathway, and it is mainly associated with the liver and adipose tissue. All membrane-localized enzymes are coloured dark green in the image. First, dihydroxyacetone phosphate (or glycerone phosphate) from glycolysis is used by the cytosolic enzyme glycerol-3-phosphate dehydrogenase [NAD(+)] to synthesize sn-glycerol 3-phosphate. Second, the mitochondrial outer membrane enzyme glycerol-3-phosphate acyltransferase esterifies an acyl-group to the sn-1 position of sn-glycerol 3-phosphate to form 1-acyl-sn-glycerol 3-phosphate (lysophosphatidic acid or LPA). The next three steps are localized to the endoplasmic reticulum membrane. The enzyme 1-acyl-sn-glycerol-3-phosphate acyltransferase converts LPA into phosphatidic acid (1,2-diacyl-sn-glycerol 3-phosphate) by esterifying an acyl-group to the sn-2 position of the glycerol backbone. Next, magnesium-dependent phosphatidate phosphatase catalyzes the conversion of phosphatidic acid into diacylglycerol. Last, the enzyme diacylglycerol O-acyltransferase synthesizes triacylglycerol from diacylglycerol and a fatty acyl-CoA.

Proteins:
Diacylglycerol O-acyltransferase 1 (Dgat1, Q9Z2A7); Glycerol-3-phosphate acyltransferase 1, mitochondrial (Gpam, Q61586); Phosphatidate phosphatase LPIN1 (Lpin1, Q91ZP3); 1-acyl-sn-glycerol-3-phosphate acyltransferase beta (Agpat2, Q8K3K7); Glycerol-3-phosphate dehydrogenase [NAD(+)], cytoplasmic (Gpd1, P13707)

Metabolites:
Coenzyme A; DG(16:1(9Z)/20:0/0:0); Dihydroxyacetone phosphate; Docosahexaenoyl-CoA; Eicosanoyl-CoA; Glycerol 3-phosphate; Hydrogen Ion; LPA(16:1(9Z)/0:0); NAD; NADH; PA(16:1(9Z)/20:0); Palmitoleyl-CoA; Phosphate; TG(16:1(9Z)/20:0/22:6(4Z,7Z,10Z,13Z,16Z,19Z)); Water

Steps:
1. NADH + Dihydroxyacetone phosphate + Hydrogen Ion => NAD + Glycerol 3-phosphate; catalyst: Glycerol-3-phosphate dehydrogenase [NAD(+)], cytoplasmic (Gpd1)
2. Palmitoleyl-CoA + Glycerol 3-phosphate => Coenzyme A + LPA(16:1(9Z)/0:0); catalyst: Glycerol-3-phosphate acyltransferase 1, mitochondrial (Gpam)
3. Transport: LPA(16:1(9Z)/0:0) [Mitochondrial Outer Membrane] => LPA(16:1(9Z)/0:0) [Endoplasmic Reticulum Membrane]
4. Eicosanoyl-CoA + LPA(16:1(9Z)/0:0) => Coenzyme A + PA(16:1(9Z)/20:0); catalyst: 1-acyl-sn-glycerol-3-phosphate acyltransferase beta (Agpat2)
5. Water + PA(16:1(9Z)/20:0) => DG(16:1(9Z)/20:0/0:0) + Phosphate; catalyst: Phosphatidate phosphatase LPIN1 (Lpin1)
6. Docosahexaenoyl-CoA + DG(16:1(9Z)/20:0/0:0) => Coenzyme A + TG(16:1(9Z)/20:0/22:6(4Z,7Z,10Z,13Z,16Z,19Z)); catalyst: Diacylglycerol O-acyltransferase 1 (Dgat1)

Linked pathways:
Glycolysis via Dihydroxyacetone phosphate